One subsystem of Path2Models BMID000000141399, a genome-scale metabolic model of Dechloromonas aromatica (strain RCB): 2 reactions and 3 genes.
The model assigns no subsystems; reactions are grouped by the KEGG pathway of their KEGG reaction, so a group may be only a fragment of its pathway. Arrows are two-way because the pipeline did not curate directions.

1. ATP:D-glucose 6-phosphotransferase, EC 2.7.1.1, 2.7.1.2
   H(+) + beta-D-glucose 6-phosphate(2-) + ADP ⇌ ATP + D-glucopyranose  (intracellular)
   Genes: Daro_0592

2. FMNH2:NAD+ oxidoreductase, EC 1.5.1.-, 1.5.1.29, 1.5.1.39, 1.5.1.41, 1.5.1.42
   2 H(+) + NADH(2-) + flavin mononucleotide ⇌ FMNH2 + NAD(+)  (intracellular)
   Genes: MetaCyc_GI5B_374_MONOMER or MetaCyc_GI5B_1137_MONOMER

Subsystem: Butirosin and neomycin biosynthesis